SRR9274992.asm1 (Gibbons-Lab/2021_microbiome_course_data): Nitrogen metabolism
Organism: an organism or community that the file does not name
6 reactions and 3 genes.
The model file names no subsystems; reactions are grouped by the subsystem or pathway that their identifiers have in BiGG, VMH, KEGG or MetaCyc, so a group may be only a fragment of its pathway.

1. Allantoinase, EC 3.5.2.5
   Allantoin + H2O -> Allantoate + H+  (cytosol)

2. Carboxylic acid dissociation
   CO2 + H2O <-> Carbonic acid  (cytosol)
   Genes: k141_23_48

3. Nitrite Reductase (Ubiquinole-8, periplasm)
   2 H+ [periplasm] + Nitrite [periplasm] + 3 Ubiquinol-8 [cytosol] -> 2 H2O [periplasm] + Ammonium [periplasm] + 3 Ubiquinone-8 [cytosol]

4. Ureidoglycolate hydrolase, EC 3.5.1.116, 3.5.3.19
   H2O + 2 H+ + (-)-Ureidoglycolate -> CO2 + Glyoxylate + 2 Ammonium  (cytosol)

5. Glutamate dehydrogenase (NAD), EC 1.4.1.2, 1.4.1.3, 1.4.1.4
   L-Glutamate + H2O + NAD+ <-> 2-Oxoglutarate + 2 H+ + NADH + Ammonia  (cytosol)
   Genes: k141_23_26

6. L-glutamate ferredoxin oxidoreductase, EC 1.4.7.1
   2-Oxoglutarate + 2 Reduced ferredoxin + L-Glutamine + 2 H+ -> 2 Oxidized ferredoxin + 2 L-Glutamate  (cytosol)
   Genes: k141_22_36

Genes: k141_23_26, k141_22_36, k141_23_48